AGORA2 Escherichia coli O157 H7 EDL933: Thiamine metabolism
Organism: Escherichia coli O157 H7 EDL933
15 reactions and 21 genes.

1. 4-amino-5-hydroxymethyl-2-methylpyrimidine synthetase
   5-amino-1-(5-phospho-D-ribosyl)imidazole + Water -> 4-Amino-5-hydroxymethyl-2-methylpyrimidine + glycolaldehyde + 0.5 O2 + hydrogenphosphate  (cytosol)
   Genes: Z_RS26070

2. hydroxymethylpyrimidine kinase (ATP), EC 2.7.1.49
   4-Amino-5-hydroxymethyl-2-methylpyrimidine + ATP -> 4-Amino-2-methyl-5-phosphomethylpyrimidine + ADP + proton  (cytosol)
   Genes: Z_RS15340

3. phosphomethylpyrimidine kinase, EC 2.7.4.7
   4-Amino-2-methyl-5-phosphomethylpyrimidine + ATP -> 2-Methyl-4-amino-5-hydroxymethylpyrimidine diphosphate + ADP  (cytosol)
   Genes: 155864.8.2798_18.peg

4. thiamine-phosphate diphosphorylase, EC 2.5.1.3
   2-Methyl-4-amino-5-hydroxymethylpyrimidine diphosphate + 4-Methyl-5-(2-phosphoethyl)-thiazole + proton -> Diphosphate + Thiamin monophosphate  (cytosol)
   Genes: Z_RS26065

5. Thiamin Phosphatase, EC 3.1.3.1, 3.1.3.100, 3.1.3.2
   Water + Thiamin monophosphate -> hydrogenphosphate + Thiamin  (cytosol)
   Genes: WP_001302045.1

6. thiamine kinase, EC 2.7.1.89
   ATP + Thiamin -> ADP + proton + Thiamin monophosphate  (cytosol)
   Genes: WP_001116570.1 or Z_RS08105

7. thiamine-phosphate kinase, EC 2.7.4.16
   ATP + Thiamin monophosphate -> ADP + Thiamine diphosphate  (cytosol)
   Genes: Z_RS02410 or WP_000742111.1

8. Thiamine-phosphate diphosphorylase
   2-Methyl-4-amino-5-hydroxymethylpyrimidine diphosphate + 4-Methyl-5-[2-(phosphonooxy)ethyl]-1,3-thiazole-2-carboxylate + 2 proton <-> Carbon dioxide + Diphosphate + Thiamin monophosphate  (cytosol)
   Genes: 155864.8.4903_5.peg

9. thiaminase, EC 3.5.99.2
   Water + Thiamin -> 4-Amino-5-hydroxymethyl-2-methylpyrimidine + 4-Methyl-5-(2-hydroxyethyl)-thiazole + proton  (cytosol)
   Genes: WP_001237079.1 or Z_RS03635

10. hydroxyethylthiazole kinase, EC 2.7.1.50
   4-Methyl-5-(2-hydroxyethyl)-thiazole + ATP -> 4-Methyl-5-(2-phosphoethyl)-thiazole + ADP + proton  (cytosol)
   Genes: WP_001195635.1 or Z_RS15345

11. 4-amino-2-methyl-5-phosphomethylpyrimidine synthetase
   5-amino-1-(5-phospho-D-ribosyl)imidazole + Water + Nicotinamide adenine dinucleotide -> 4-Amino-2-methyl-5-phosphomethylpyrimidine + 2 Formate + 3 proton + Nicotinamide adenine dinucleotide - reduced  (cytosol)

12. 4-amino-2-methyl-5-phosphomethylpyrimidine synthetase
   5-amino-1-(5-phospho-D-ribosyl)imidazole + S-Adenosyl-L-methionine -> 4-Amino-2-methyl-5-phosphomethylpyrimidine + carbon monoxide + 5-Deoxyadenosine + Formate + 2 proton + L-methionine  (cytosol)
   Genes: 155864.8.4904_16.peg

13. tRNA uracil 4-sulfurtransferase
   Adenylyl-[ThiS protein] + S-sulfanylcysteine-[IscS protein] + Nicotinamide adenine dinucleotide phosphate - reduced <-> AMP + HS-[IscS protein] + Nicotinamide adenine dinucleotide phosphate + Thiocarboxy-[ThiS protein]  (cytosol)
   Genes: 155864.8.478_15.peg

14. Thiazole synthase
   1-deoxy-D-xylulose 5-phosphate + Iminoglycine + Thiocarboxy-[ThiS protein] <-> 2-[(2R,5Z)-2-Carboxy-4-methylthiazol-5(2H)-ylidene]ethyl phosphate + 2 Water + proton + [ThiS protein]  (cytosol)
   Genes: 155864.8.4900.peg

15. thiazole phosphate synthesis
   ATP + L-cysteine + 1-deoxy-D-xylulose 5-phosphate + L-tyrosine -> 4-Hydroxy-benzyl alcohol + 4-Methyl-5-(2-phosphoethyl)-thiazole + L-alanine + AMP + Carbon dioxide + Water + proton + Diphosphate  (cytosol)
   Genes: Z_RS26050 and unknown gene and WP_000144581.1 and Z_RS26055 and Z_RS26060 and unknown gene